# Cyanoamino acid metabolism - Burkholderia multivorans ATCC 17616 (JGI)
KEGG pathway bmu00460
Organism: Burkholderia multivorans ATCC 17616 (JGI) (Prokaryotes > Bacteria > Betaproteobacteria > Burkholderia)
Genes are placed on KEGG's reference pathway by orthology. The organism may not use every step.
Class: Metabolism > Metabolism of other amino acids

Reactions:
* alpha-Aminopropiononitrile => Alanine. alpha-Aminopropiononitrile + 2 H2O <=> Alanine + Ammonia (R03542, EC 3.5.5.1). Catalysed by nitrilase: Bmul_2680.
* gamma-Amino-gamma-cyanobutanoate => Glutamate. gamma-Amino-gamma-cyanobutanoate + 2 H2O <=> Glutamate + Ammonia (R01887, EC 3.5.5.1). Catalysed by nitrilase: Bmul_2680.
* L-Asparagine => L-Aspartate. L-Asparagine + H2O <=> L-Aspartate + Ammonia (R00485, EC 3.5.1.1). Catalysed by L-asparaginase: Bmul_1392; L-asparaginase / beta-aspartyl-peptidase: Bmul_4428.
* 3-Cyano-L-alanine => gamma-Glutamyl-beta-cyanoalanine. 3-Cyano-L-alanine + L-Glutamate <=> gamma-Glutamyl-beta-cyanoalanine + H2O (R03970, EC 2.3.2.2). Catalysed by gamma-glutamyltranspeptidase / glutathione hydrolase: Bmul_0422, Bmul_0624, Bmul_4414, Bmul_5335.
* 3-Aminopropiononitrile => gamma-Glutamyl-beta-aminopropiononitrile. 3-Aminopropiononitrile + L-Glutamate <=> gamma-Glutamyl-beta-aminopropiononitrile + H2O (R03971, EC 2.3.2.2). Catalysed by gamma-glutamyltranspeptidase / glutathione hydrolase: Bmul_0422, Bmul_0624, Bmul_4414, Bmul_5335.
* Dhurrin => (S)-4-Hydroxymandelonitrile. Dhurrin + H2O <=> (S)-4-Hydroxymandelonitrile + beta-D-Glucose (R10035, EC 3.2.1.21). Catalysed by beta-glucosidase: Bmul_4410.
* Glycine <=> L-Serine. 5,10-Methylenetetrahydrofolate + Glycine + H2O <=> Tetrahydrofolate + L-Serine (R00945, EC 2.1.2.1). Catalysed by glycine hydroxymethyltransferase: Bmul_2581, Bmul_3546.
* Prunasin => Mandelonitrile. Prunasin + H2O <=> Mandelonitrile + D-Glucose (R02558, EC 3.2.1.21). Catalysed by beta-glucosidase: Bmul_4410.
* Amygdalin => Prunasin. Prunasin + D-Glucose <=> Amygdalin + H2O (R02985, EC 3.2.1.21). Catalysed by beta-glucosidase: Bmul_4410.
* Lotaustralin => (2R)-2-Hydroxy-2-methylbutanenitrile. Lotaustralin + H2O <=> (2R)-2-Hydroxy-2-methylbutanenitrile + beta-D-Glucose (R10039, EC 3.2.1.21). Catalysed by beta-glucosidase: Bmul_4410.
* Linamarin => Acetone cyanohydrin. Linamarin + H2O <=> Acetone cyanohydrin + beta-D-Glucose (R10040, EC 3.2.1.21). Catalysed by beta-glucosidase: Bmul_4410.
